Glutamate metabolism in Pseudomonas aeruginosa PAO1
Subsystem of iPae_1146_medium (maxm4/paSAmcs), a genome-scale metabolic model of Pseudomonas aeruginosa PAO1. It holds 8 reactions and 16 genes.

1. glutamate synthase (NADPH) (GLUSy), EC 1.4.1.13, 1.4.1.14
   NADP + 2 L-Glutamate ⇌ H+ + NADPH + 2-Oxoglutarate + L-Glutamine  (cytoplasm)
   Genes: gltB [PA5036] and gltD [PA5035]

2. aspartate transaminase (ASPTA), EC 2.6.1.1
   L-Aspartate + 2-Oxoglutarate ⇌ Oxaloacetate + L-Glutamate  (cytoplasm)
   Genes: aruH [PA4976]

3. glutamine synthetase (GLN1), EC 6.3.1.2
   ATP + L-Glutamate + NH3 → H+ + Phosphate + ADP + L-Glutamine  (cytoplasm)
   Genes: PA3356 or spuI [PA0296] or PA2040 or PA5522 or PA5508 or spuB [PA0298] or glnA [PA5119]

4. NAD synthase (NADS2), EC 6.3.5.1
   H2O + ATP + L-Glutamine + Deamido-NAD → NAD + L-Glutamate + PPi + AMP  (cytoplasm)
   Genes: nadE [PA4920]

5. Glutamyl-tRNA synthetase (GLUTRS), EC 6.1.1.17, 6.1.1.24
   H+ + ATP + L-Glutamate + tRNA-Glu → PPi + L-Glutamyl-tRNA-Glu + AMP  (cytoplasm)
   Genes: gltX [PA3134]

6. glutamine-fructose-6-phosphate transaminase (GFA1), EC 2.6.1.16
   L-Glutamine + D-fructose-6-phosphate ⇌ L-Glutamate + D-Glucosamine phosphate  (cytoplasm)
   Genes: glmS [PA5549]

7. carbamoyl-phosphate synthase (glutamine-hydrolysing) (CBPS), EC 6.3.5.5
   H2O + 2 ATP + L-Glutamine + H2CO3 → H+ + Phosphate + 2 ADP + L-Glutamate + Carbamoylphosphate  (cytoplasm)
   Genes: carA [PA4758] and carB [PA4756]

8. glutamine phosphoribosyldiphosphate amidotransferase (ADE4), EC 2.4.2.14
   H2O + L-Glutamine + PRPP → L-Glutamate + PPi + 5-Phosphoribosylamine  (cytoplasm)
   Genes: purF [PA3108]

Genes: gltB, gltD, nadE, PA3356, spuI, PA2040, PA5522, PA5508, spuB, glnA, carA, carB, purF, gltX, aruH, glmS